Leukotriene metabolism in Homo sapiens
Subsystem of blankName (saracardoso/Metabolic_Models), a genome-scale metabolic model of Homo sapiens. It holds 169 reactions and 205 genes.

- H+ + leukotriene C4 => 5-L-gamma-glutamyl + LTD4 in the extracellular. MAR01084 (EC 2.3.2.2), encoded by GGT5 or GGT1 or GGTLC2 or GGT7 or GGT2P or GGTLC1 or GGT6. PMID 6122208. Closed in the default model.
- H2O + LTD4 => glycine + leukotriene E4 in the extracellular. MAR01085 (EC 3.4.13.19), encoded by DPEP1 or DPEP3 or DPEP2. PMID 3563417, 6293969. Closed in the default model.
- CoA + H+ + N-acetyl-LTE4 <=> acetyl-CoA + leukotriene E4 in the cytosol. MAR01088 (EC 2.3.1.-), encoded by ZDHHC6 or HHAT or LPCAT2 or NAT14 or SH3GLB1 or ZDHHC8 or PNPLA3 or NAA10 or PORCN or ZDHHC15 or PLA2G15 or ZDHHC2 or YKT6 or NAT9 or NAA40 or LPCAT3 or NAA50 or NAA60 or LPGAT1 or MBOAT7 or PLAAT2 or NAT10 or ZDHHC4 or ESCO1 or MBOAT2 or NAT8 or LIPT1 or LPCAT1 or ZDHHC7 or ZDHHC5 or ZDHHC1 or ZDHHC12 or ZDHHC3 or ZDHHC19 or NAT16 or ZDHHC16 or ESCO2 or MBOAT1 or LCLAT1 or NAA20 or ZDHHC24 or ZDHHC14 or ZDHHC21 or LPCAT4 or ZDHHC13 or ZDHHC22 or MBOAT4 or ZDHHC20 or DGAT2L6 or ZDHHC23 or SATL1 or ZDHHC17 or ZDHHC9 or ZDHHC11 or GLYATL3 or ZDHHC18 or ZDHHC11B or NAA80. PMID 9870464, 9755286, 10833489, 9526099.
- H+ + leukotriene E4 => 11-trans-LTE4 in the cytosol. MAR01087, no gene assigned.
- CoA + H+ + N-acetyl-LTE4 <=> acetyl-CoA + leukotriene E4 in the nucleus. MAR01091 (EC 2.3.1.-), encoded by ZDHHC6 or HHAT or LPCAT2 or NAT14 or SH3GLB1 or ZDHHC8 or PNPLA3 or NAA10 or PORCN or ZDHHC15 or PLA2G15 or ZDHHC2 or YKT6 or NAT9 or NAA40 or LPCAT3 or NAA50 or NAA60 or LPGAT1 or MBOAT7 or PLAAT2 or NAT10 or ZDHHC4 or ESCO1 or MBOAT2 or NAT8 or LIPT1 or LPCAT1 or ZDHHC7 or ZDHHC5 or ZDHHC1 or ZDHHC12 or ZDHHC3 or ZDHHC19 or NAT16 or ZDHHC16 or ESCO2 or MBOAT1 or LCLAT1 or NAA20 or ZDHHC24 or ZDHHC14 or ZDHHC21 or LPCAT4 or ZDHHC13 or ZDHHC22 or MBOAT4 or ZDHHC20 or DGAT2L6 or ZDHHC23 or SATL1 or ZDHHC17 or ZDHHC9 or ZDHHC11 or GLYATL3 or ZDHHC18 or ZDHHC11B or NAA80. PMID 9870464, 9755286, 10833489, 9526099.
- 5,6-epoxytetraene + H2O + NADP+ => H+ + leukotriene A4 + NADPH + O2 in the cytosol. MAR01093 (EC 1.13.11.31, 1.13.11.34), encoded by ALOX5 or ALOX12. PMID 10224163, 9870464, 11323741. Closed in the default model.
- H2O + leukotriene A4 => leukotriene B4 in the cytosol. MAR01080 (EC 3.3.2.6, 3.4.11.6), encoded by LTA4H or RNPEP. PMID 6490615, 2995393.
- leukotriene B4 + NAD+ => 12-keto-LTB4 + H+ + NADH in the cytosol. MAR01100 (EC 1.1.1.184), encoded by DHRS4 or CBR1 or CBR3. PMID 9862787, 11368003, 9799565.
- 12-keto-LTB4 + H+ + NADPH + O2 => 12-oxo-20-hydroxy-LTB4 + H2O + NADP+ in the cytosol. MAR01107 (EC 1.14.13.30), encoded by CYP4F11 or CYP4F22 or CYP4F2 or CYP4F8 or CYP4F3. PMID 9799565, 9862787, 11368003.
- 12-oxo-20-hydroxy-LTB4 + H+ + NADPH + O2 => 12-oxo-20-dihydroxy-LTB4 + H2O + NADP+ in the cytosol. MAR01109 (EC 1.14.13.30), encoded by CYP4F11 or CYP4F22 or CYP4F2 or CYP4F8 or CYP4F3. PMID 9799565, 9862787, 11368003.
- 12-oxo-20-dihydroxy-LTB4 + H+ + NADPH + O2 => 12-oxo-20-trihydroxy-LTB4 + H2O + NADP+ in the cytosol. MAR01111 (EC 1.14.13.30), encoded by CYP4F11 or CYP4F22 or CYP4F2 or CYP4F8 or CYP4F3. PMID 9799565, 9862787, 11368003.
- 12-oxo-20-carboxy-LTB4 + H+ + H2O <=> 12-oxo-20-trihydroxy-LTB4 in the cytosol. MAR01114, no gene assigned. PMID 9799565, 9862787, 11368003.
- 12,20-dioxo-LTB4 + H2O <=> 12-oxo-20-dihydroxy-LTB4 in the cytosol. MAR01113, no gene assigned. PMID 9799565, 9862787, 11368003.
- 12-keto-LTB4 + GSH <=> 12-oxo-c-LTB3 in the cytosol. MAR01119 (EC 2.5.1.18), encoded by MGST1 or GSTO2 or GSTP1 or MGST2 or GSTT2 or GSTZ1 or GSTT2B or GSTM1 or GSTM5 or GSTM3 or MGST3 or PTGES or GSTO1 or HPGDS or GSTM4 or GSTA4 or GSTA3 or GSTA5 or GSTK1 or GSTM2 or GSTA1 or GSTA2. PMID 8244977.
- 10,11-dihydro-12R-hydroxy-LTC4 + NADP+ <=> 12-oxo-c-LTB3 + H+ + NADPH in the cytosol. MAR01123 (EC 1.1.1.184), encoded by DHRS4 or CBR1 or CBR3. PMID 8244977.
- 12-keto-LTB4 + H+ + NADH => 10,11-dihydro-12-oxo-LTB4 + NAD+ in the cytosol. MAR01228 (EC 1.3.1.-), encoded by PTGR1 or HSD17B12 or TECRL. PMID 9862787, 8244977.
- 10,11-dihydro-12-oxo-LTB4 + H+ + NADPH => 10,11-dihydro-LTB4 + NADP+ in the cytosol. MAR01231 (EC 1.1.1.184), encoded by DHRS4 or CBR1 or CBR3. PMID 9862787, 8244977.
- 10,11-dihydro-LTB4 + H+ + NADPH + O2 => 20-OH-10,11-dihydro-LTB4 + H2O + NADP+ in the cytosol. MAR01234 (EC 1.14.13.30), encoded by CYP4F11 or CYP4F22 or CYP4F2 or CYP4F8 or CYP4F3. PMID 9862787, 8244977.
- 20-OH-10,11-dihydro-LTB4 + H+ + NADPH + O2 => 10,11-dihydro-20-dihydroxy-LTB4 + H2O + NADP+ in the cytosol. MAR01236 (EC 1.14.13.30), encoded by CYP4F11 or CYP4F22 or CYP4F2 or CYP4F8 or CYP4F3. PMID 9862787, 8244977.
- 10,11-dihydro-20-dihydroxy-LTB4 + H+ + NADPH + O2 => 10,11-dihydro-20-trihydroxy-LTB4 + H2O + NADP+ in the cytosol. MAR01238 (EC 1.14.13.30), encoded by CYP4F11 or CYP4F22 or CYP4F2 or CYP4F8 or CYP4F3. PMID 9862787, 8244977.
- 10,11-dihydro-20-trihydroxy-LTB4 <=> 20-COOH-10,11-dihydro-LTB4 + H+ + H2O in the cytosol. MAR01241, no gene assigned.
- 20-COOH-10,11-dihydro-LTB4 + NADP+ => 20-COOH-LTB4 + H+ + NADPH in the cytosol. MAR01244 (EC 1.1.1.184), encoded by DHRS4 or CBR1 or CBR3. PMID 9862787, 8847485.
- 20-COOH-LTB4 + 2 H+ + NADH => 20-oxo-LTB4 + H2O + NAD+ in the cytosol. MAR01132 (EC 1.2.1.3), encoded by ALDH3A2 or ALDH2 or ALDH1B1 or ALDH9A1 or ALDH7A1. PMID 9799565, 9862787, 11368003. Closed in the default model.
- 20-COOH-LTB4 + ATP + CoA => 20-CoA-20-oxo-LTB4 + AMP + PPi in the cytosol. MAR01248 (EC 6.2.1.3), encoded by ACSL4 or ACSBG1 or ACSL3 or ACSBG2 or SLC27A2 or ACSL1 or ACSL6 or ACSL5 or MEIKIN. PMID 9784915. Closed in the default model.
- 10,11-dihydro-LTB4-CoA + AMP + PPi <=> 10,11-dihydro-LTB4 + ATP + CoA in the cytosol. MAR01263 (EC 6.2.1.3), encoded by ACSL4 or ACSBG1 or ACSL3 or ACSBG2 or SLC27A2 or ACSL1 or ACSL6 or ACSL5 or MEIKIN. PMID 9784915.
- 10,11-dihydro-12-epi-LTB4 + NADP+ <=> 10,11-dihydro-12-oxo-LTB4 + H+ + NADPH in the cytosol. MAR01280 (EC 1.1.1.184), encoded by DHRS4 or CBR1 or CBR3.
- H+ + leukotriene B4 + NADPH + O2 => 20-OH-LTB4 + H2O + NADP+ in the cytosol. MAR01126 (EC 1.14.13.30), encoded by CYP4F11 or CYP4F22 or CYP4F2 or CYP4F8 or CYP4F3.
- 20-OH-LTB4 + NAD+ => 20-oxo-LTB4 + H+ + NADH in the cytosol. MAR01129 (EC 1.1.1.1), encoded by ADHFE1 or ADH6 or ADH1A or ADH7 or ADH1B or ADH5 or ADH4 or ADH1C. PMID 9862787, 11368003, 9799565. Closed in the default model.
- 20-OH-LTB4 + H+ + NADPH + O2 => 20-dihydroxy-LTB4 + H2O + NADP+ in the cytosol. MAR01137 (EC 1.14.13.30), encoded by CYP4F11 or CYP4F22 or CYP4F2 or CYP4F8 or CYP4F3. PMID 9799565, 9862787, 11368003.
- 20-dihydroxy-LTB4 + H+ + NADPH + O2 => 20-trihydroxy-LTB4 + H2O + NADP+ in the cytosol. MAR01139 (EC 1.14.13.30), encoded by CYP4F11 or CYP4F22 or CYP4F2 or CYP4F8 or CYP4F3. PMID 9799565, 9862787, 11368003.
- GSH + leukotriene A4 => leukotriene C4 in the cytosol. MAR01081 (EC 4.4.1.20), encoded by LTC4S. PMID 8052639, 7937884.
- H2O + leukotriene C4 => glutamate + LTD4 in the cytosol. MAR04796 (EC 2.3.2.2), encoded by GGT5 or GGT1 or GGTLC2 or GGT7 or GGT2P or GGT6 or GGTLC3. PMID 1968061. Closed in the default model.
- H2O + leukotriene A4 => 12-epi-LTB4 in the cytosol. MAR01092, no gene assigned.
- H+ + leukotriene A4 + NADPH + O2 => 5,6-epoxytetraene + H2O + NADP+ in the nucleus. MAR01096 (EC 1.13.11.31, 1.13.11.34), encoded by ALOX5 or ALOX12. PMID 10224163, 9870464, 11323741. Closed in the default model.
- 13,14-dihydro-15-oxo-lipoxin A4 + NADP+ <=> 15-oxo-lipoxin A4 + H+ + NADPH in the cytosol. MAR01098 (EC 1.1.1.-), encoded by HSD17B14 or HSD3B7 or DHRS2 or HTATIP2 or RDH10 or MDH1B or RDH12 or CBR4 or CTBP1 or RDH13 or BDH2 or HSD11B1L or SDR9C7 or SDR16C5 or HSD11B2 or SDR42E2 or SDR42E1 or WWOX or AKR1C1 or ADH5 or AKR1B10 or HSD17B11 or AKR1C4 or HSD17B8 or AKR1B15 or RDH14. PMID 10837478.
- 15-oxo-lipoxin A4 + H+ + NADH <=> lipoxin A4 + NAD+ in the cytosol. MAR01097 (EC 1.1.1.141), encoded by HPGD.
- 13,14-dihydro-15-oxo-lipoxin A4 + H+ + NADPH <=> 13,14-dihydro-lipoxin A4 + NADP+ in the cytosol. MAR01099 (EC 1.1.1.141), encoded by HPGD.
- leukotriene B4 + NAD+ => 12-keto-LTB4 + H+ + NADH in the mitochondria. MAR01101 (EC 1.1.1.184), encoded by DHRS4 or CBR1 or CBR3. PMID 9862787, 11368003, 9799565.
- 12-keto-LTB4 + GSH <=> 12-oxo-c-LTB3 in the mitochondria. MAR01120 (EC 2.5.1.18), encoded by MGST1 or GSTO2 or GSTP1 or MGST2 or GSTT2 or GSTZ1 or GSTT2B or GSTM1 or GSTM5 or GSTM3 or MGST3 or PTGES or GSTO1 or HPGDS or GSTM4 or GSTA4 or GSTA3 or GSTA5 or GSTK1 or GSTM2 or GSTA1 or GSTA2. PMID 8244977.
- 10,11-dihydro-12R-hydroxy-LTC4 + NADP+ <=> 12-oxo-c-LTB3 + H+ + NADPH in the mitochondria. MAR01124 (EC 1.1.1.184), encoded by DHRS4 or CBR1 or CBR3. PMID 8244977.
- 12-keto-LTB4 + H+ + NADH => 10,11-dihydro-12-oxo-LTB4 + NAD+ in the mitochondria. MAR01229 (EC 1.3.1.-), encoded by PTGR1 or HSD17B12 or TECRL. PMID 9862787, 8244977.
- 10,11-dihydro-12-oxo-LTB4 + H+ + NADPH => 10,11-dihydro-LTB4 + NADP+ in the mitochondria. MAR01232 (EC 1.1.1.184), encoded by DHRS4 or CBR1 or CBR3. PMID 9862787, 8244977.
- 10,11-dihydro-LTB4-CoA + AMP + PPi <=> 10,11-dihydro-LTB4 + ATP + CoA in the mitochondria. MAR01264 (EC 6.2.1.3), encoded by ACSL4 or ACSBG1 or ACSL3 or ACSBG2 or SLC27A2 or ACSL1 or ACSL6 or ACSL5 or MEIKIN. PMID 9784915.
- 10,11-dihydro-12-epi-LTB4 + NADP+ <=> 10,11-dihydro-12-oxo-LTB4 + H+ + NADPH in the mitochondria. MAR01281 (EC 1.1.1.184), encoded by DHRS4 or CBR1 or CBR3.
- leukotriene B4 + NADP+ => 12-keto-LTB4 + H+ + NADPH in the mitochondria. MAR01102 (EC 1.1.1.184), encoded by DHRS4 or CBR1 or CBR3. PMID 7929234, 1326548.
- leukotriene B4 + NAD+ => 12-keto-LTB4 + H+ + NADH in the endoplasmic reticulum. MAR01103 (EC 1.1.1.184), encoded by DHRS4 or CBR1 or CBR3. PMID 9862787, 11368003, 9799565.
- 12-keto-LTB4 + H+ + NADPH + O2 => 12-oxo-20-hydroxy-LTB4 + H2O + NADP+ in the endoplasmic reticulum. MAR01108 (EC 1.14.13.30), encoded by CYP4F11 or CYP4F22 or CYP4F2 or CYP4F8 or CYP4F3. PMID 9799565, 9862787, 11368003.
- 12-oxo-20-hydroxy-LTB4 + H+ + NADPH + O2 => 12-oxo-20-dihydroxy-LTB4 + H2O + NADP+ in the endoplasmic reticulum. MAR01110 (EC 1.14.13.30), encoded by CYP4F11 or CYP4F22 or CYP4F2 or CYP4F8 or CYP4F3. PMID 9799565, 9862787, 11368003.
- 12-oxo-20-dihydroxy-LTB4 + H+ + NADPH + O2 => 12-oxo-20-trihydroxy-LTB4 + H2O + NADP+ in the endoplasmic reticulum. MAR01112 (EC 1.14.13.30), encoded by CYP4F11 or CYP4F22 or CYP4F2 or CYP4F8 or CYP4F3. PMID 9799565, 9862787, 11368003.
- 12-oxo-20-carboxy-LTB4 + H+ + H2O <=> 12-oxo-20-trihydroxy-LTB4 in the endoplasmic reticulum. MAR01115, no gene assigned. PMID 9799565, 9862787, 11368003.
- 12-keto-LTB4 + GSH <=> 12-oxo-c-LTB3 in the endoplasmic reticulum. MAR01121 (EC 2.5.1.18), encoded by MGST1 or GSTO2 or GSTP1 or MGST2 or GSTT2 or GSTZ1 or GSTT2B or GSTM1 or GSTM5 or GSTM3 or MGST3 or PTGES or GSTO1 or HPGDS or GSTM4 or GSTA4 or GSTA3 or GSTA5 or GSTK1 or GSTM2 or GSTA1 or GSTA2. PMID 8244977.
- leukotriene B4 + NADP+ => 12-keto-LTB4 + H+ + NADPH in the peroxisome. MAR01105 (EC 1.1.1.184), encoded by DHRS4 or CBR1 or CBR3. PMID 7929234, 1326548.
- 12-keto-LTB4 + GSH <=> 12-oxo-c-LTB3 in the peroxisome. MAR01122 (EC 2.5.1.18), encoded by MGST1 or GSTO2 or GSTP1 or MGST2 or GSTT2 or GSTZ1 or GSTT2B or GSTM1 or GSTM5 or GSTM3 or MGST3 or PTGES or GSTO1 or HPGDS or GSTM4 or GSTA4 or GSTA3 or GSTA5 or GSTK1 or GSTM2 or GSTA1 or GSTA2. PMID 8244977.
- 10,11-dihydro-12R-hydroxy-LTC4 + NADP+ <=> 12-oxo-c-LTB3 + H+ + NADPH in the peroxisome. MAR01125 (EC 1.1.1.184), encoded by DHRS4 or CBR1 or CBR3. PMID 8244977.
- 12-keto-LTB4 + H+ + NADH => 10,11-dihydro-12-oxo-LTB4 + NAD+ in the peroxisome. MAR01230 (EC 1.3.1.-), encoded by PTGR1 or HSD17B12 or TECRL. PMID 9862787, 8244977.
- 10,11-dihydro-12-oxo-LTB4 + H+ + NADPH => 10,11-dihydro-LTB4 + NADP+ in the peroxisome. MAR01233 (EC 1.1.1.184), encoded by DHRS4 or CBR1 or CBR3. PMID 9862787, 8244977.
- 10,11-dihydro-LTB4-CoA + AMP + PPi <=> 10,11-dihydro-LTB4 + ATP + CoA in the peroxisome. MAR01266 (EC 6.2.1.3), encoded by ACSL4 or ACSBG1 or ACSL3 or ACSBG2 or SLC27A2 or ACSL1 or ACSL6 or ACSL5 or MEIKIN. PMID 9784915.
- 10,11-dihydro-12-epi-LTB4 + NADP+ <=> 10,11-dihydro-12-oxo-LTB4 + H+ + NADPH in the peroxisome. MAR01282 (EC 1.1.1.184), encoded by DHRS4 or CBR1 or CBR3.
- leukotriene B4 + NAD+ => 12-keto-LTB4 + H+ + NADH in the peroxisome. MAR01106 (EC 1.1.1.184), encoded by DHRS4 or CBR1 or CBR3. PMID 9862787, 11368003, 9799565.
- 12-oxo-10,11-dihydro-20-COOH-LTB4 + NADP+ <=> 12-oxo-20-carboxy-LTB4 + H+ + NADPH in the cytosol. MAR01116 (EC 1.1.1.184), encoded by DHRS4 or CBR1 or CBR3. PMID 8244977, 9862787.
- 12-oxo-10,11-dihydro-20-COOH-LTB4 + NADP+ <=> 12-oxo-20-carboxy-LTB4 + H+ + NADPH in the endoplasmic reticulum. MAR01117 (EC 1.1.1.184), encoded by DHRS4 or CBR1 or CBR3. PMID 8244977, 9862787.
- H+ + leukotriene B4 + NADPH + O2 => 20-OH-LTB4 + H2O + NADP+ in the mitochondria. MAR01127 (EC 1.14.13.30), encoded by CYP4F11 or CYP4F22 or CYP4F2 or CYP4F8 or CYP4F3. Closed in the default model.
- 20-OH-LTB4 + NAD+ => 20-oxo-LTB4 + H+ + NADH in the mitochondria. MAR01130 (EC 1.1.1.1), encoded by ADHFE1 or ADH6 or ADH1A or ADH7 or ADH1B or ADH5 or ADH4 or ADH1C. PMID 9862787, 11368003, 9799565. Closed in the default model.
- H+ + leukotriene B4 + NADPH + O2 => 20-OH-LTB4 + H2O + NADP+ in the endoplasmic reticulum. MAR01128 (EC 1.14.13.30), encoded by CYP4F11 or CYP4F22 or CYP4F2 or CYP4F8 or CYP4F3. Closed in the default model.
- 20-OH-LTB4 + NAD+ => 20-oxo-LTB4 + H+ + NADH in the endoplasmic reticulum. MAR01131 (EC 1.1.1.1), encoded by ADHFE1 or ADH6 or ADH1A or ADH7 or ADH1B or ADH5 or ADH4 or ADH1C. PMID 9862787, 11368003, 9799565. Closed in the default model.
- 20-OH-LTB4 + H+ + NADPH + O2 => 20-dihydroxy-LTB4 + H2O + NADP+ in the endoplasmic reticulum. MAR01138 (EC 1.14.13.30), encoded by CYP4F11 or CYP4F22 or CYP4F2 or CYP4F8 or CYP4F3. PMID 9799565, 9862787, 11368003. Closed in the default model.
- 20-dihydroxy-LTB4 => 20-oxo-LTB4 + H2O in the endoplasmic reticulum. MAR01136, no gene assigned. PMID 9799565, 9862787, 11368003. Closed in the default model.
- 20-dihydroxy-LTB4 + H+ + NADPH + O2 => 20-trihydroxy-LTB4 + H2O + NADP+ in the endoplasmic reticulum. MAR01140 (EC 1.14.13.30), encoded by CYP4F11 or CYP4F22 or CYP4F2 or CYP4F8 or CYP4F3. PMID 9799565, 9862787, 11368003. Closed in the default model.
- 20-COOH-LTB4 + 2 H+ + NADH => 20-oxo-LTB4 + H2O + NAD+ in the endoplasmic reticulum. MAR01134 (EC 1.2.1.3), encoded by ALDH3A2 or ALDH2 or ALDH1B1 or ALDH9A1 or ALDH7A1. PMID 9799565, 9862787, 11368003. Closed in the default model.
- 20-COOH-LTB4 + H+ + H2O => 20-trihydroxy-LTB4 in the endoplasmic reticulum. MAR01142, no gene assigned. PMID 9799565, 9862787, 11368003. Closed in the default model.
- 5-oxo-6-trans-LTB4 + H+ + NADPH <=> 6-trans-LTB4 + NADP+ in the cytosol. MAR01146 (EC 1.1.1.184), encoded by DHRS4 or CBR1 or CBR3. PMID 9694844.
- 5-oxo-6-trans-LTB4 + H+ + NADPH <=> 6-trans-LTB4 + NADP+ in the mitochondria. MAR01147 (EC 1.1.1.184), encoded by DHRS4 or CBR1 or CBR3. PMID 9694844.
- 5-oxo-6-trans-LTB4 + H+ + NADPH <=> 6-trans-LTB4 + NADP+ in the peroxisome. MAR01148 (EC 1.1.1.184), encoded by DHRS4 or CBR1 or CBR3. PMID 9694844.
- 5-oxo-6-trans-LTB4 + H+ + NADPH <=> 6,7-dihydro-5-oxo-LTB4 + NADP+ in the cytosol. MAR01149, encoded by CYP3A43 or CYP2D6 or CYP3A5 or CYP2C18 or CYP2E1 or CYP2J2 or CYP19A1 or CYP1B1 or CYP2C9 or CYP2C8 or CYP1A1 or CYP1A2 or CYP4B1 or CYP2U1 or CYP3A4 or CYP3A7 or CYP2S1 or CYP4F11 or CYP4Z1 or CYP4F12 or CYP4X1 or CYP4F8 or CYP2B6 or CYP2F1 or CYP2A13 or CYP2A7 or CYP2A6 or CYP3A7-CYP3A51P.
- 6,7-dihydro-5-oxo-LTB4 + H+ + NADPH <=> 6,7-dihydro-LTB4 + NADP+ in the cytosol. MAR01153 (EC 1.14.14.1), encoded by CYP3A43 or CYP2D6 or CYP3A5 or CYP2C18 or CYP2E1 or CYP2J2 or CYP19A1 or CYP1B1 or CYP2C9 or CYP2C8 or CYP1A1 or CYP1A2 or CYP4B1 or CYP2U1 or CYP3A4 or CYP3A7 or CYP2C19 or CYP2S1 or CYP4F11 or CYP4Z1 or CYP4F12 or CYP4X1 or CYP4F8 or CYP2B6 or CYP2F1 or CYP2A13 or CYP2A7 or CYP2A6 or CYP3A7-CYP3A51P. PMID 9694844.
- 5-oxo-12(R)-hydroxy-eicosa-(8E,10E,14Z)-trienoyl-CoA + AMP + PPi <=> 6,7-dihydro-5-oxo-LTB4 + ATP + CoA in the cytosol. MAR01157 (EC 6.2.1.3), encoded by ACSL4 or ACSBG1 or ACSL3 or ACSBG2 or SLC27A2 or ACSL1 or ACSL6 or ACSL5 or MEIKIN. PMID 9784915.
- 5-oxo-6-trans-LTB4 + H+ + NADPH <=> 6,7-dihydro-5-oxo-LTB4 + NADP+ in the mitochondria. MAR01150, encoded by CYP3A43 or CYP2D6 or CYP3A5 or CYP2C18 or CYP2E1 or CYP2J2 or CYP19A1 or CYP1B1 or CYP2C9 or CYP2C8 or CYP1A1 or CYP1A2 or CYP4B1 or CYP2U1 or CYP3A4 or CYP3A7 or CYP2S1 or CYP4F11 or CYP4Z1 or CYP4F12 or CYP4X1 or CYP4F8 or CYP2B6 or CYP2F1 or CYP2A13 or CYP2A7 or CYP2A6 or CYP3A7-CYP3A51P.
- 6,7-dihydro-5-oxo-LTB4 + H+ + NADPH <=> 6,7-dihydro-LTB4 + NADP+ in the mitochondria. MAR01154 (EC 1.14.14.1), encoded by CYP3A43 or CYP2D6 or CYP3A5 or CYP2C18 or CYP2E1 or CYP2J2 or CYP19A1 or CYP1B1 or CYP2C9 or CYP2C8 or CYP1A1 or CYP1A2 or CYP4B1 or CYP2U1 or CYP3A4 or CYP3A7 or CYP2C19 or CYP2S1 or CYP4F11 or CYP4Z1 or CYP4F12 or CYP4X1 or CYP4F8 or CYP2B6 or CYP2F1 or CYP2A13 or CYP2A7 or CYP2A6 or CYP3A7-CYP3A51P. PMID 9694844.
- 5-oxo-6-trans-LTB4 + H+ + NADPH <=> 6,7-dihydro-5-oxo-LTB4 + NADP+ in the endoplasmic reticulum. MAR01151, encoded by CYP3A43 or CYP2D6 or CYP3A5 or CYP2C18 or CYP2E1 or CYP2J2 or CYP19A1 or CYP1B1 or CYP2C9 or CYP2C8 or CYP1A1 or CYP1A2 or CYP4B1 or CYP2U1 or CYP3A4 or CYP3A7 or CYP2S1 or CYP4F11 or CYP4Z1 or CYP4F12 or CYP4X1 or CYP4F8 or CYP2B6 or CYP2F1 or CYP2A13 or CYP2A7 or CYP2A6 or CYP3A7-CYP3A51P.
- 6,7-dihydro-5-oxo-LTB4 + H+ + NADPH <=> 6,7-dihydro-LTB4 + NADP+ in the endoplasmic reticulum. MAR01155 (EC 1.14.14.1), encoded by CYP3A43 or CYP2D6 or CYP3A5 or CYP2C18 or CYP2E1 or CYP2J2 or CYP19A1 or CYP1B1 or CYP2C9 or CYP2C8 or CYP1A1 or CYP1A2 or CYP4B1 or CYP2U1 or CYP3A4 or CYP3A7 or CYP2C19 or CYP2S1 or CYP4F11 or CYP4Z1 or CYP4F12 or CYP4X1 or CYP4F8 or CYP2B6 or CYP2F1 or CYP2A13 or CYP2A7 or CYP2A6 or CYP3A7-CYP3A51P. PMID 9694844.
- 5-oxo-6-trans-LTB4 + H+ + NADPH <=> 6,7-dihydro-5-oxo-LTB4 + NADP+ in the peroxisome. MAR01152, encoded by CYP3A43 or CYP2D6 or CYP3A5 or CYP2C18 or CYP2E1 or CYP2J2 or CYP19A1 or CYP1B1 or CYP2C9 or CYP2C8 or CYP1A1 or CYP1A2 or CYP4B1 or CYP2U1 or CYP3A4 or CYP3A7 or CYP2S1 or CYP4F11 or CYP4Z1 or CYP4F12 or CYP4X1 or CYP4F8 or CYP2B6 or CYP2F1 or CYP2A13 or CYP2A7 or CYP2A6 or CYP3A7-CYP3A51P.
- 6,7-dihydro-5-oxo-LTB4 + H+ + NADPH <=> 6,7-dihydro-LTB4 + NADP+ in the peroxisome. MAR01156 (EC 1.14.14.1), encoded by CYP3A43 or CYP2D6 or CYP3A5 or CYP2C18 or CYP2E1 or CYP2J2 or CYP19A1 or CYP1B1 or CYP2C9 or CYP2C8 or CYP1A1 or CYP1A2 or CYP4B1 or CYP2U1 or CYP3A4 or CYP3A7 or CYP2C19 or CYP2S1 or CYP4F11 or CYP4Z1 or CYP4F12 or CYP4X1 or CYP4F8 or CYP2B6 or CYP2F1 or CYP2A13 or CYP2A7 or CYP2A6 or CYP3A7-CYP3A51P. PMID 9694844.
- 5-oxo-12(R)-hydroxy-eicosa-(8E,10E,14Z)-trienoyl-CoA + AMP + PPi => 6,7-dihydro-5-oxo-LTB4 + ATP + CoA in the mitochondria. MAR01158 (EC 6.2.1.3), encoded by ACSL4 or ACSBG1 or ACSL3 or ACSBG2 or SLC27A2 or ACSL1 or ACSL6 or ACSL5 or MEIKIN. PMID 9784915. Closed in the default model.
- 5-oxo-12(R)-hydroxy-eicosa-(8E,10E,14Z)-trienoyl-CoA + AMP + PPi => 6,7-dihydro-5-oxo-LTB4 + ATP + CoA in the endoplasmic reticulum. MAR01159 (EC 6.2.1.3), encoded by ACSL4 or ACSBG1 or ACSL3 or ACSBG2 or SLC27A2 or ACSL1 or ACSL6 or ACSL5 or MEIKIN. PMID 9784915. Closed in the default model.
- 5-oxo-12(R)-hydroxy-eicosa-(8E,10E,14Z)-trienoyl-CoA + AMP + PPi => 6,7-dihydro-5-oxo-LTB4 + ATP + CoA in the peroxisome. MAR01160 (EC 6.2.1.3), encoded by ACSL4 or ACSBG1 or ACSL3 or ACSBG2 or SLC27A2 or ACSL1 or ACSL6 or ACSL5 or MEIKIN. PMID 9784915. Closed in the default model.
- 5-oxo-12(R)-hydroxy-eicosa-(8E,10E,14Z)-trienoyl-CoA + O2 => 5-oxo-12(R)-hydroxy-eicosa-(2E,8E,10E,14Z)-tetraenoyl-CoA + H2O2 in the mitochondria. MAR01161 (EC 1.3.3.6), encoded by ACOX3 or ACOX1. PMID 7649996.
- 5-oxo-12(R)-hydroxy-eicosa-(2E,8E,10E,14Z)-tetraenoyl-CoA + H2O => 3(S),12(R)-dihydroxy-5-oxo-eicosa-(8E,10E,14Z)-trienoyl-CoA in the mitochondria. MAR01163 (EC 4.2.1.17), encoded by HADHA and EHHADH and ECHS1. PMID 7649996.
- 3(S),12(R)-dihydroxy-5-oxo-eicosa-(8E,10E,14Z)-trienoyl-CoA + NAD+ => 3,5-dioxo-12(R)-hydroxy-eicosa-(8E,10E,14Z)-trienoyl-CoA + H+ + NADH in the mitochondria. MAR01165 (EC 1.1.1.35, 1.1.1.211), encoded by HSD17B10 and HADHA and HADH. PMID 7649996.
- 3,5-dioxo-12(R)-hydroxy-eicosa-(8E,10E,14Z)-trienoyl-CoA + CoA => 3-oxo-10(R)-hydroxy-octadeca-(6E,8E,12Z)-trienoyl-CoA + acetyl-CoA in the mitochondria. MAR01167 (EC 2.3.1.16, 1.1.1.211), encoded by HADHA and HADHB and ACAA2. PMID 7649996.
- 3-oxo-10(R)-hydroxy-octadeca-(6E,8E,12Z)-trienoyl-CoA + H2O => 3-oxo-10(R)-hydroxy-octadeca-(6E,8E,12Z)-trienoate + CoA + H+ in the mitochondria. MAR01170 (EC 3.1.2.2), encoded by ACOT7 or ACOT2 or BAAT or ACOT4 or ACOT1 or ACOT6. PMID 11673457.
- 5-oxo-12(R)-hydroxy-eicosa-(8E,10E,14Z)-trienoyl-CoA + O2 => 5-oxo-12(R)-hydroxy-eicosa-(2E,8E,10E,14Z)-tetraenoyl-CoA + H2O2 in the peroxisome. MAR01162 (EC 1.3.3.6), encoded by ACOX3 or ACOX1. PMID 7649996.
- 5-oxo-12(R)-hydroxy-eicosa-(2E,8E,10E,14Z)-tetraenoyl-CoA + H2O => 3(S),12(R)-dihydroxy-5-oxo-eicosa-(8E,10E,14Z)-trienoyl-CoA in the peroxisome. MAR01164 (EC 4.2.1.17), encoded by HADHA and EHHADH and ECI1 and ECI2. PMID 7649996.
- 3(S),12(R)-dihydroxy-5-oxo-eicosa-(8E,10E,14Z)-trienoyl-CoA + NAD+ => 3,5-dioxo-12(R)-hydroxy-eicosa-(8E,10E,14Z)-trienoyl-CoA + H+ + NADH in the peroxisome. MAR01166 (EC 1.1.1.35, 1.1.1.211), encoded by ACAA1 and EHHADH and HSD17B4. PMID 7649996.
- 3,5-dioxo-12(R)-hydroxy-eicosa-(8E,10E,14Z)-trienoyl-CoA + CoA => 3-oxo-10(R)-hydroxy-octadeca-(6E,8E,12Z)-trienoyl-CoA + acetyl-CoA in the peroxisome. MAR01168 (EC 2.3.1.16), encoded by ACAA1 and MYO5B. PMID 7649996.
- 3-oxo-10(R)-hydroxy-octadeca-(6E,8E,12Z)-trienoyl-CoA + H2O => 3-oxo-10(R)-hydroxy-octadeca-(6E,8E,12Z)-trienoate + CoA + H+ in the peroxisome. MAR01171 (EC 3.1.2.2), encoded by ACOT7 or ACOT2 or BAAT or ACOT4 or ACOT1 or ACOT6. PMID 11673457.
- 5-oxo-(6E)-12-epi-LTB4 <=> 5-oxo-12-HETE in the cytosol. MAR01186, no gene assigned. PMID 1326548, 7929234.
- 5-oxo-(6E)-12-epi-LTB4 + H+ + NADPH <=> 6-trans-12-epi-LTB4 + NADP+ in the cytosol. MAR01190 (EC 1.1.1.184), encoded by DHRS4 or CBR1 or CBR3. PMID 9694844.
- 5-oxo-(6E)-12-epi-LTB4 + H+ + NADPH <=> 6-trans-12-epi-LTB4 + NADP+ in the mitochondria. MAR01191 (EC 1.1.1.184), encoded by DHRS4 or CBR1 or CBR3. PMID 9694844.
- 5-oxo-(6E)-12-epi-LTB4 + H+ + NADPH <=> 6-trans-12-epi-LTB4 + NADP+ in the peroxisome. MAR01192 (EC 1.1.1.184), encoded by DHRS4 or CBR1 or CBR3. PMID 9694844.
- 5-oxo-(6E)-12-epi-LTB4 + H+ + NADPH <=> 6,7-dihydro-5-oxo-12-epi-LTB4 + NADP+ in the cytosol. MAR01193 (EC 1.14.14.1), encoded by CYP3A43 or CYP2D6 or CYP3A5 or CYP2C18 or CYP2E1 or CYP2J2 or CYP19A1 or CYP1B1 or CYP2C9 or CYP2C8 or CYP1A1 or CYP1A2 or CYP4B1 or CYP2U1 or CYP3A4 or CYP3A7 or CYP2C19 or CYP2S1 or CYP4F11 or CYP4Z1 or CYP4F12 or CYP4X1 or CYP4F8 or CYP2B6 or CYP2F1 or CYP2A13 or CYP2A7 or CYP2A6 or CYP3A7-CYP3A51P. PMID 9694844.
- 6,7-dihydro-12-epi-LTB4 + NADP+ <=> 6,7-dihydro-5-oxo-12-epi-LTB4 + H+ + NADPH in the cytosol. MAR01197, no gene assigned.
- 5-oxo-12(S)-hydroxy-eicosa-(8E,10E,14Z)-trienoyl-CoA + AMP + PPi <=> 6,7-dihydro-5-oxo-12-epi-LTB4 + ATP + CoA in the cytosol. MAR01200 (EC 6.2.1.3), encoded by ACSL4 or ACSBG1 or ACSL3 or ACSBG2 or SLC27A2 or ACSL1 or ACSL6 or ACSL5 or MEIKIN. PMID 9784915.
- 5-oxo-(6E)-12-epi-LTB4 + H+ + NADPH <=> 6,7-dihydro-5-oxo-12-epi-LTB4 + NADP+ in the mitochondria. MAR01194 (EC 1.14.14.1), encoded by CYP3A43 or CYP2D6 or CYP3A5 or CYP2C18 or CYP2E1 or CYP2J2 or CYP19A1 or CYP1B1 or CYP2C9 or CYP2C8 or CYP1A1 or CYP1A2 or CYP4B1 or CYP2U1 or CYP3A4 or CYP3A7 or CYP2C19 or CYP2S1 or CYP4F11 or CYP4Z1 or CYP4F12 or CYP4X1 or CYP4F8 or CYP2B6 or CYP2F1 or CYP2A13 or CYP2A7 or CYP2A6 or CYP3A7-CYP3A51P. PMID 9694844.
- 6,7-dihydro-12-epi-LTB4 + NADP+ <=> 6,7-dihydro-5-oxo-12-epi-LTB4 + H+ + NADPH in the mitochondria. MAR01198, no gene assigned.
- 5-oxo-12(S)-hydroxy-eicosa-(8E,10E,14Z)-trienoyl-CoA + AMP + PPi <=> 6,7-dihydro-5-oxo-12-epi-LTB4 + ATP + CoA in the mitochondria. MAR01201 (EC 6.2.1.3), encoded by ACSL4 or ACSBG1 or ACSL3 or ACSBG2 or SLC27A2 or ACSL1 or ACSL6 or ACSL5 or MEIKIN. PMID 9784915.
- 5-oxo-(6E)-12-epi-LTB4 + H+ + NADPH <=> 6,7-dihydro-5-oxo-12-epi-LTB4 + NADP+ in the endoplasmic reticulum. MAR01195 (EC 1.14.14.1), encoded by CYP3A43 or CYP2D6 or CYP3A5 or CYP2C18 or CYP2E1 or CYP2J2 or CYP19A1 or CYP1B1 or CYP2C9 or CYP2C8 or CYP1A1 or CYP1A2 or CYP4B1 or CYP2U1 or CYP3A4 or CYP3A7 or CYP2C19 or CYP2S1 or CYP4F11 or CYP4Z1 or CYP4F12 or CYP4X1 or CYP4F8 or CYP2B6 or CYP2F1 or CYP2A13 or CYP2A7 or CYP2A6 or CYP3A7-CYP3A51P. PMID 9694844.
- 5-oxo-12(S)-hydroxy-eicosa-(8E,10E,14Z)-trienoyl-CoA + AMP + PPi <=> 6,7-dihydro-5-oxo-12-epi-LTB4 + ATP + CoA in the endoplasmic reticulum. MAR01202 (EC 6.2.1.3), encoded by ACSL4 or ACSBG1 or ACSL3 or ACSBG2 or SLC27A2 or ACSL1 or ACSL6 or ACSL5 or MEIKIN. PMID 9784915.
- 5-oxo-(6E)-12-epi-LTB4 + H+ + NADPH <=> 6,7-dihydro-5-oxo-12-epi-LTB4 + NADP+ in the peroxisome. MAR01196 (EC 1.14.14.1), encoded by CYP3A43 or CYP2D6 or CYP3A5 or CYP2C18 or CYP2E1 or CYP2J2 or CYP19A1 or CYP1B1 or CYP2C9 or CYP2C8 or CYP1A1 or CYP1A2 or CYP4B1 or CYP2U1 or CYP3A4 or CYP3A7 or CYP2C19 or CYP2S1 or CYP4F11 or CYP4Z1 or CYP4F12 or CYP4X1 or CYP4F8 or CYP2B6 or CYP2F1 or CYP2A13 or CYP2A7 or CYP2A6 or CYP3A7-CYP3A51P. PMID 9694844.
- 6,7-dihydro-12-epi-LTB4 + NADP+ <=> 6,7-dihydro-5-oxo-12-epi-LTB4 + H+ + NADPH in the peroxisome. MAR01199, no gene assigned.
- 5-oxo-12(S)-hydroxy-eicosa-(8E,10E,14Z)-trienoyl-CoA + AMP + PPi <=> 6,7-dihydro-5-oxo-12-epi-LTB4 + ATP + CoA in the peroxisome. MAR01203 (EC 6.2.1.3), encoded by ACSL4 or ACSBG1 or ACSL3 or ACSBG2 or SLC27A2 or ACSL1 or ACSL6 or ACSL5 or MEIKIN. PMID 9784915.
- 5-oxo-12(S)-hydroxy-eicosa-(8E,10E,14Z)-trienoyl-CoA + O2 => 5-oxo-12(S)-hydroxy-eicosa-(2E,8E,10E,14Z)-tetraenoyl-CoA + H2O2 in the mitochondria. MAR01204 (EC 1.3.3.6), encoded by ACOX3 or ACOX1. PMID 7649996.
- 5-oxo-12(S)-hydroxy-eicosa-(2E,8E,10E,14Z)-tetraenoyl-CoA + H2O => 3(S),12(S)-dihydroxy-5-oxo-eicosa-(8E,10E,14Z)-trienoyl-CoA in the mitochondria. MAR01206 (EC 4.2.1.17), encoded by HADHA and EHHADH and ECHS1. PMID 7649996.
- 3(S),12(S)-dihydroxy-5-oxo-eicosa-(8E,10E,14Z)-trienoyl-CoA + NAD+ => 3,5-dioxo-12(S)-hydroxy-eicosa-(8E,10E,14Z)-trienoyl-CoA + H+ + NADH in the mitochondria. MAR01208 (EC 1.1.1.35, 1.1.1.211), encoded by HSD17B10 and HADHA and HADH. PMID 7649996.
- 3,5-dioxo-12(S)-hydroxy-eicosa-(8E,10E,14Z)-trienoyl-CoA + CoA => 3-oxo-10(S)-hydroxy-octadeca-(6E,8E,12Z)-trienoyl-CoA + acetyl-CoA in the mitochondria. MAR01210 (EC 2.3.1.16, 1.1.1.211), encoded by HADHA and HADHB and ACAA2. PMID 7649996.
- 3-oxo-10(S)-hydroxy-octadeca-(6E,8E,12Z)-trienoyl-CoA + H2O => 3-oxo-10(S)-hydroxy-octadeca-(6E,8E,12Z)-trienoate + CoA + H+ in the mitochondria. MAR01212 (EC 3.1.2.2), encoded by ACOT7 or ACOT2 or BAAT or ACOT4 or ACOT1 or ACOT6. PMID 11673457.
- 5-oxo-12(S)-hydroxy-eicosa-(8E,10E,14Z)-trienoyl-CoA + O2 => 5-oxo-12(S)-hydroxy-eicosa-(2E,8E,10E,14Z)-tetraenoyl-CoA + H2O2 in the peroxisome. MAR01205 (EC 1.3.3.6), encoded by ACOX3 or ACOX1. PMID 7649996.
- 5-oxo-12(S)-hydroxy-eicosa-(2E,8E,10E,14Z)-tetraenoyl-CoA + H2O => 3(S),12(S)-dihydroxy-5-oxo-eicosa-(8E,10E,14Z)-trienoyl-CoA in the peroxisome. MAR01207 (EC 4.2.1.17), encoded by HADHA and EHHADH and ECI1 and ECI2. PMID 7649996.
- 3(S),12(S)-dihydroxy-5-oxo-eicosa-(8E,10E,14Z)-trienoyl-CoA + NAD+ => 3,5-dioxo-12(S)-hydroxy-eicosa-(8E,10E,14Z)-trienoyl-CoA + H+ + NADH in the peroxisome. MAR01209 (EC 1.1.1.35, 1.1.1.211), encoded by ACAA1 and EHHADH and HSD17B4. PMID 7649996.
- 3,5-dioxo-12(S)-hydroxy-eicosa-(8E,10E,14Z)-trienoyl-CoA + CoA => 3-oxo-10(S)-hydroxy-octadeca-(6E,8E,12Z)-trienoyl-CoA + acetyl-CoA in the peroxisome. MAR01211 (EC 2.3.1.16), encoded by ACAA1 and MYO5B. PMID 7649996.
- 3-oxo-10(S)-hydroxy-octadeca-(6E,8E,12Z)-trienoyl-CoA + H2O => 3-oxo-10(S)-hydroxy-octadeca-(6E,8E,12Z)-trienoate + CoA + H+ in the peroxisome. MAR01213 (EC 3.1.2.2), encoded by ACOT7 or ACOT2 or BAAT or ACOT4 or ACOT1 or ACOT6. PMID 11673457.
- 20-COOH-10,11-dihydro-LTB4 + NADP+ => 20-COOH-LTB4 + H+ + NADPH in the mitochondria. MAR01245 (EC 1.1.1.184), encoded by DHRS4 or CBR1 or CBR3. PMID 9862787, 8847485.
- 20-COOH-LTB4 + 2 H+ + NADH => 20-oxo-LTB4 + H2O + NAD+ in the mitochondria. MAR01133 (EC 1.2.1.3), encoded by ALDH3A2 or ALDH2 or ALDH1B1 or ALDH9A1 or ALDH7A1. PMID 9799565, 9862787, 11368003. Closed in the default model.
- 20-COOH-LTB4 + CoA + FAD + H2O + NAD+ => 18-COOH-LTB4 + acetyl-CoA + FADH2 + H+ + NADH in the mitochondria. MAR01247, no gene assigned.
- 20-COOH-LTB4 + ATP + CoA <=> 20-CoA-20-oxo-LTB4 + AMP + PPi in the mitochondria. MAR01249 (EC 6.2.1.3), encoded by ACSL4 or ACSBG1 or ACSL3 or ACSBG2 or SLC27A2 or ACSL1 or ACSL6 or ACSL5 or MEIKIN. PMID 9784915.
- 20-CoA-20-oxo-LTB4 + O2 => (18E)-20-oxo-20-CoA-LTB4 + H2O2 in the mitochondria. MAR01253 (EC 1.3.3.6), encoded by ACOX3 or ACOX1. PMID 12054595.
- (18E)-20-oxo-20-CoA-LTB4 + H2O => 20-CoA-20-oxo-18r-hydroxy-LTB4 in the mitochondria. MAR01255 (EC 4.2.1.17), encoded by HADHA and EHHADH and ECHS1. PMID 12054595.
- 20-CoA-20-oxo-18r-hydroxy-LTB4 + NAD+ => 18,20-dioxo-20-CoA-LTB4 + H+ + NADH in the mitochondria. MAR01257 (EC 1.1.1.35, 1.1.1.211), encoded by HSD17B10 and HADHA and HADH. PMID 12054595.
- 18,20-dioxo-20-CoA-LTB4 + CoA => 18-CoA-18-oxo-dinor-LTB4 + acetyl-CoA in the mitochondria. MAR01259 (EC 2.3.1.16, 1.1.1.211), encoded by HADHA and HADHB and ACAA2. PMID 12054595.
- 18-CoA-18-oxo-dinor-LTB4 + H2O => CoA + H+ + omega-carboxy-trinor-LTB4 in the mitochondria. MAR01261 (EC 3.1.2.2), encoded by ACOT7 or ACOT2 or BAAT or ACOT4 or ACOT1 or ACOT6. PMID 11673457.
- 20-COOH-10,11-dihydro-LTB4 + NADP+ => 20-COOH-LTB4 + H+ + NADPH in the peroxisome. MAR01246 (EC 1.1.1.184), encoded by DHRS4 or CBR1 or CBR3. PMID 9862787, 8847485.
- 20-COOH-LTB4 + ATP + CoA <=> 20-CoA-20-oxo-LTB4 + AMP + PPi in the peroxisome. MAR01251 (EC 6.2.1.3), encoded by ACSL4 or ACSBG1 or ACSL3 or ACSBG2 or SLC27A2 or ACSL1 or ACSL6 or ACSL5 or MEIKIN. PMID 9784915.
- 20-CoA-20-oxo-LTB4 + O2 => (18E)-20-oxo-20-CoA-LTB4 + H2O2 in the peroxisome. MAR01254 (EC 1.3.3.6), encoded by ACOX3 or ACOX1. PMID 12054595.
- (18E)-20-oxo-20-CoA-LTB4 + H2O => 20-CoA-20-oxo-18r-hydroxy-LTB4 in the peroxisome. MAR01256 (EC 4.2.1.17), encoded by HADHA and EHHADH and ECI1 and ECI2. PMID 12054595.
- 20-CoA-20-oxo-18r-hydroxy-LTB4 + NAD+ => 18,20-dioxo-20-CoA-LTB4 + H+ + NADH in the peroxisome. MAR01258 (EC 1.1.1.35, 1.1.1.211), encoded by ACAA1 and EHHADH and HSD17B4. PMID 12054595.
- 18,20-dioxo-20-CoA-LTB4 + CoA => 18-CoA-18-oxo-dinor-LTB4 + acetyl-CoA in the peroxisome. MAR01260 (EC 2.3.1.16), encoded by ACAA1 and MYO5B. PMID 12054595.
- 18-CoA-18-oxo-dinor-LTB4 + H2O => CoA + H+ + omega-carboxy-trinor-LTB4 in the peroxisome. MAR01262 (EC 3.1.2.2), encoded by ACOT7 or ACOT2 or BAAT or ACOT4 or ACOT1 or ACOT6. PMID 11673457.
- 20-COOH-LTB4 + ATP + CoA => 20-CoA-20-oxo-LTB4 + AMP + PPi in the endoplasmic reticulum. MAR01250 (EC 6.2.1.3), encoded by ACSL4 or ACSBG1 or ACSL3 or ACSBG2 or SLC27A2 or ACSL1 or ACSL6 or ACSL5 or MEIKIN. PMID 9784915. Closed in the default model.
- 10,11-dihydro-LTB4-CoA + AMP + PPi => 10,11-dihydro-LTB4 + ATP + CoA in the endoplasmic reticulum. MAR01265 (EC 6.2.1.3), encoded by ACSL4 or ACSBG1 or ACSL3 or ACSBG2 or SLC27A2 or ACSL1 or ACSL6 or ACSL5 or MEIKIN. PMID 9784915. Closed in the default model.
- 10,11-dihydro-LTB4 + H+ + NADPH + O2 => 20-OH-10,11-dihydro-LTB4 + H2O + NADP+ in the endoplasmic reticulum. MAR01235 (EC 1.14.13.30), encoded by CYP4F11 or CYP4F22 or CYP4F2 or CYP4F8 or CYP4F3. PMID 9862787, 8244977. Closed in the default model.
- 20-OH-10,11-dihydro-LTB4 + H+ + NADPH + O2 => 10,11-dihydro-20-dihydroxy-LTB4 + H2O + NADP+ in the endoplasmic reticulum. MAR01237 (EC 1.14.13.30), encoded by CYP4F11 or CYP4F22 or CYP4F2 or CYP4F8 or CYP4F3. PMID 9862787, 8244977.
- 10,11-dihydro-20-dihydroxy-LTB4 + H+ + NADPH + O2 => 10,11-dihydro-20-trihydroxy-LTB4 + H2O + NADP+ in the endoplasmic reticulum. MAR01239 (EC 1.14.13.30), encoded by CYP4F11 or CYP4F22 or CYP4F2 or CYP4F8 or CYP4F3. PMID 9862787, 8244977.
- 10,11-dihydro-LTB4-CoA + O2 => 5(S),12(R)-dihydroxy-eicosa-2,8-trans-6,14-cis-tetraenoyl-CoA + H2O2 in the mitochondria. MAR01270 (EC 1.3.3.6), encoded by ACOX3 or ACOX1. PMID 11368003, 9862787.
- 5(S),12(R)-dihydroxy-eicosa-2,8-trans-6,14-cis-tetraenoyl-CoA + H2O => 3(S),5(S),12(R)-trihydroxy-eicosa-8-trans-6,14-cis-trienoyl-CoA in the mitochondria. MAR01272 (EC 4.2.1.17), encoded by HADHA and EHHADH and ECHS1. PMID 11368003, 9862787.
- 3(S),5(S),12(R)-trihydroxy-eicosa-8-trans-6,14-cis-trienoyl-CoA + NAD+ => 3-oxo-5(S),12(R)-dihydroxy-eicosa-8-trans-6,14-cis-trienoyl-CoA + H+ + NADH in the mitochondria. MAR01274 (EC 1.1.1.35, 1.1.1.211), encoded by HSD17B10 and HADHA and HADH. PMID 11368003, 9862787.
- 3-oxo-5(S),12(R)-dihydroxy-eicosa-8-trans-6,14-cis-trienoyl-CoA + CoA => 3(S),10(R)-OH-octadeca-6-trans-4,12-cis-trienoyl-CoA + acetyl-CoA in the mitochondria. MAR01276 (EC 2.3.1.16, 1.1.1.211), encoded by HADHA and HADHB and ACAA2. PMID 9862787, 11368003.
- 3(S),10(R)-OH-octadeca-6-trans-4,12-cis-trienoyl-CoA + H2O => 3(S),10(R)-OH-octadeca-6-trans-4,12-cis-trienoate + CoA + H+ in the mitochondria. MAR01278 (EC 3.1.2.2), encoded by ACOT7 or ACOT2 or BAAT or ACOT4 or ACOT1 or ACOT6. PMID 11673457.
- 10,11-dihydro-LTB4-CoA + O2 => 5(S),12(R)-dihydroxy-eicosa-2,8-trans-6,14-cis-tetraenoyl-CoA + H2O2 in the peroxisome. MAR01271 (EC 1.3.3.6), encoded by ACOX3 or ACOX1. PMID 11368003, 9862787.
- 5(S),12(R)-dihydroxy-eicosa-2,8-trans-6,14-cis-tetraenoyl-CoA + H2O => 3(S),5(S),12(R)-trihydroxy-eicosa-8-trans-6,14-cis-trienoyl-CoA in the peroxisome. MAR01273 (EC 4.2.1.17), encoded by HADHA and EHHADH and ECI1 and ECI2. PMID 11368003, 9862787.
- 3(S),5(S),12(R)-trihydroxy-eicosa-8-trans-6,14-cis-trienoyl-CoA + NAD+ => 3-oxo-5(S),12(R)-dihydroxy-eicosa-8-trans-6,14-cis-trienoyl-CoA + H+ + NADH in the peroxisome. MAR01275 (EC 1.1.1.35, 1.1.1.211), encoded by ACAA1 and EHHADH and HSD17B4. PMID 11368003, 9862787.
- 3-oxo-5(S),12(R)-dihydroxy-eicosa-8-trans-6,14-cis-trienoyl-CoA + CoA => 3(S),10(R)-OH-octadeca-6-trans-4,12-cis-trienoyl-CoA + acetyl-CoA in the peroxisome. MAR01277 (EC 2.3.1.16), encoded by ACAA1 and MYO5B. PMID 9862787, 11368003.
- 3(S),10(R)-OH-octadeca-6-trans-4,12-cis-trienoyl-CoA + H2O => 3(S),10(R)-OH-octadeca-6-trans-4,12-cis-trienoate + CoA + H+ in the peroxisome. MAR01279 (EC 3.1.2.2), encoded by ACOT7 or ACOT2 or BAAT or ACOT4 or ACOT1 or ACOT6. PMID 11673457.
- 10,11-dihydro-12-epi-LTB4 => 10,11-dihydro-LTB4 in the cytosol. MAR01285, no gene assigned. PMID 9862787, 8244977. Closed in the default model.
- H+ + leukotriene E4 + NADPH + O2 => 20-hydroxy-LTE4 + H2O + NADP+ in the peroxisome. MAR01287 (EC 1.14.13.34), no gene assigned. PMID 12054595.
- 20-hydroxy-LTE4 + NAD+ => 20-oxo-LTE4 + H+ + NADH in the peroxisome. MAR01288 (EC 1.1.1.1), encoded by ADHFE1 or ADH6 or ADH1A or ADH7 or ADH1B or ADH5 or ADH4 or ADH1C. PMID 12054595.
- 20-oxo-LTE4 + H2O + NAD+ => 20-COOH-LTE4 + 2 H+ + NADH in the peroxisome. MAR01289 (EC 1.2.1.3), encoded by ALDH3A2 or ALDH2 or ALDH1B1 or ALDH9A1 or ALDH7A1. PMID 12054595.
- 20-COOH-LTE4-CoA + AMP + PPi <=> 20-COOH-LTE4 + ATP + CoA in the peroxisome. MAR01290 (EC 6.2.1.3), encoded by ACSL4 or ACSBG1 or ACSL3 or ACSBG2 or SLC27A2 or ACSL1 or ACSL6 or ACSL5 or MEIKIN. PMID 9784915.
- 20-COOH-LTE4-CoA + O2 => (18E)-20-oxo-20-CoA-LTE4 + H2O2 in the peroxisome. MAR01291 (EC 1.3.3.6), encoded by ACOX3 or ACOX1. PMID 12054595.
- (18E)-20-oxo-20-CoA-LTE4 + H2O => 18(R)-hydroxy-20-oxo-20-CoA-LTE4 in the peroxisome. MAR01292 (EC 4.2.1.17), encoded by HADHA and EHHADH and ECI1 and ECI2. PMID 12054595.
- 18(R)-hydroxy-20-oxo-20-CoA-LTE4 + NAD+ => 20-COOH-18-oxo-LTE4-CoA + H+ + NADH in the peroxisome. MAR01293 (EC 1.1.1.35, 1.1.1.211), encoded by ACAA1 and EHHADH and HSD17B4. PMID 12054595, 12054595.
- 20-COOH-18-oxo-LTE4-CoA + CoA => acetyl-CoA + omega-COOH-dinor-LTE4-CoA in the peroxisome. MAR01294 (EC 2.3.1.16), encoded by ACAA1 and MYO5B. PMID 12054595.
- 18-COOH-LTE4 + CoA + H+ <=> H2O + omega-COOH-dinor-LTE4-CoA in the peroxisome. MAR01295 (EC 3.1.2.2), encoded by ACOT7 or ACOT2 or BAAT or ACOT4 or ACOT1 or ACOT6. PMID 11673457.
- O2 + omega-COOH-dinor-LTE4-CoA => 18-COOH-(16E)-dinor-LTE5-CoA + H2O2 in the peroxisome. MAR01296 (EC 1.3.3.6), encoded by ACAA1 or ACOX3 or ACOX1 or ACOX2. PMID 12054595.
- 18-COOH-(15E)-dinor-LTE4-CoA + NADP+ <=> 18-COOH-(16E)-dinor-LTE5-CoA + H+ + NADPH in the peroxisome. MAR01297 (EC 1.3.1.34), encoded by DECR1 or DECR2. PMID 12054595.
- 16e-18-oxo-18-CoA-dinor-LTE4 <=> 18-COOH-(15E)-dinor-LTE4-CoA in the peroxisome. MAR01298 (EC 5.3.3.8), encoded by HADHA and EHHADH and ECI1 and ECI2. PMID 12054595.
- 16e-18-oxo-18-CoA-dinor-LTE4 + H2O => 16(S)-hydroxy-18-oxo-18-CoA-LTE4 in the peroxisome. MAR01299 (EC 4.2.1.17), encoded by HADHA and EHHADH and ECI1 and ECI2. PMID 12054595.
- 16(S)-hydroxy-18-oxo-18-CoA-LTE4 + NAD+ => 16,18-oxo-18-CoA-dinor-LTE4 + H+ + NADH in the peroxisome. MAR01300 (EC 1.1.1.35, 1.1.1.211), encoded by ACAA1 and EHHADH and HSD17B4. PMID 12054595, 12054595.
- 16e-18-oxo-18-CoA-dinor-LTE4 + CoA + H2O => acetyl-CoA + 5 H+ + omega-COOH-tetranor-LTE3-CoA in the peroxisome. MAR01301 (EC 2.3.1.16), encoded by ACAA1 and MYO5B.
- 3 H+ + O2 + omega-COOH-tetranor-LTE3-CoA => (13E)-tetranor-16-oxo-16-CoA-LTE4 + H2O2 in the peroxisome. MAR01303 (EC 1.3.3.6), encoded by ACOX3 or ACOX1.
- (13E)-tetranor-16-oxo-16-CoA-LTE4 + H2O => (13E)-tetranor-16-carboxy-LTE4 + CoA + H+ in the peroxisome. MAR01304 (EC 3.1.2.2), encoded by ACOT7 or ACOT2 or BAAT or ACOT4 or ACOT1 or ACOT6. PMID 11673457.

Genes: LTA4H, RNPEP, LTC4S, GGT5, GGT1, GGTLC2, GGT7, GGT2P, GGTLC1, GGT6, DPEP1, DPEP3, DPEP2, ZDHHC6, HHAT, LPCAT2, NAT14, SH3GLB1, ZDHHC8, PNPLA3, NAA10, PORCN, ZDHHC15, PLA2G15, ZDHHC2, YKT6, NAT9, NAA40, LPCAT3, NAA50, NAA60, LPGAT1, MBOAT7, PLAAT2, NAT10, ZDHHC4, ESCO1, MBOAT2, NAT8, LIPT1, LPCAT1, ZDHHC7, ZDHHC5, ZDHHC1, ZDHHC12, ZDHHC3, ZDHHC19, NAT16, ZDHHC16, ESCO2, MBOAT1, LCLAT1, NAA20, ZDHHC24, ZDHHC14, ZDHHC21, LPCAT4, ZDHHC13, ZDHHC22, MBOAT4, ZDHHC20, DGAT2L6, ZDHHC23, SATL1, ZDHHC17, ZDHHC9, ZDHHC11, GLYATL3, ZDHHC18, ZDHHC11B, NAA80, ALOX5, ALOX12, HPGD, HSD17B14, HSD3B7, DHRS2, HTATIP2, RDH10, MDH1B, RDH12, CBR4, CTBP1, RDH13, BDH2, HSD11B1L, SDR9C7, SDR16C5, HSD11B2, SDR42E2, SDR42E1, WWOX, AKR1C1, ADH5, AKR1B10, HSD17B11, AKR1C4, HSD17B8, AKR1B15, RDH14, DHRS4, CBR1, CBR3, CYP4F11, CYP4F22, CYP4F2, CYP4F8, CYP4F3, MGST1, GSTO2, GSTP1, MGST2, GSTT2, GSTZ1, GSTT2B, GSTM1, GSTM5, GSTM3, MGST3, PTGES, GSTO1, HPGDS, GSTM4, GSTA4, GSTA3, GSTA5, GSTK1, GSTM2, GSTA1, GSTA2, ADHFE1, ADH6, ADH1A, ADH7, ADH1B, ADH4, ADH1C, ALDH3A2, ALDH2, ALDH1B1, ALDH9A1, ALDH7A1, CYP3A43, CYP2D6, CYP3A5, CYP2C18, CYP2E1, CYP2J2, CYP19A1, CYP1B1, CYP2C9, CYP2C8, CYP1A1, CYP1A2, CYP4B1, CYP2U1, CYP3A4, CYP3A7, CYP2S1, CYP4Z1, CYP4F12, CYP4X1, CYP2B6, CYP2F1, CYP2A13, CYP2A7, CYP2A6, CYP3A7-CYP3A51P, CYP2C19, ACSL4, ACSBG1, ACSL3, ACSBG2, SLC27A2, ACSL1, ACSL6, ACSL5, MEIKIN, ACOX3, ACOX1, HADHA, EHHADH, ECHS1, ECI1, ECI2, HSD17B10, HADH, ACAA1, HSD17B4, HADHB, ACAA2, MYO5B, ACOT7, ACOT2, BAAT, ACOT4, ACOT1, ACOT6, PTGR1, HSD17B12, TECRL, ACOX2, DECR1, DECR2, GGTLC3